1262884.0 (lanl/friendlyNets): Exchange and demand reactions
Organism: Eubacterium sp. CAG:202
53 reactions.

Boundary reactions, extracellular space, both ways: Pb; Salicin; L-Proline; Na+; Cd2+; GLUM; D-Fructose; L-Glutamate; Cu2+; D-Mannitol; NH3; Maltose; H+; K+; Phosphate; Zn2+; Sucrose; Dulcose; Spermidine; N-Acetyl-D-glucosamine; Ursin; Putrescine; Riboflavin; Sorbitol; D-Mannose; Fe2+; Formate; Sulfate; Co2+; Cl-; Hg2+; D-Glucose; TRHL; Mg; H2S2O3; BIOT; Uracil; H2O; fe3; O2; CO2.

Boundary reactions, cytosol, leaves the system: S-Adenosyl-4-methylthio-2-oxobutanoate; Biomass; glycogen(n-1).

Boundary reactions, extracellular space, enters the system: L-Lysine; Thiamin; Mn2+; Folate; GSH; Ca2+; Heme; Dephospho-CoA; 1,2-Diacyl-sn-glycerol dioctadecanoyl.